Valine, leucine and isoleucine degradation in Oceanobacillus jeddahense S5
Subsystem of EMBL GEMs Oceanobacillus jeddahense S5, a genome-scale metabolic model of Oceanobacillus jeddahense S5. It holds 7 reactions and 9 genes.
The model file names no subsystems; reactions are grouped by the subsystem or pathway that their identifiers have in BiGG, VMH, KEGG or MetaCyc, so a group may be only a fragment of its pathway.

reaction | equation | compartment | EC | gene rule | PMID
ECOAH12: 3-hydroxyacyl-CoA dehydratase (3-hydroxyisobutyryl-CoA) (mitochondria) | H2O + 2-Methylprop-2-enoyl-CoA => (S)-3-Hydroxyisobutyryl-CoA | cytosol | 4.2.1.17 | - | -
ECOAH9ir: 2 Methylprop 2 enoyl CoA  2 Methylbut 2 enoyl CoA | H2O + Trans-2-Methylbut-2-enoyl-CoA <=> (S)-3-Hydroxy-2-methylbutyryl-CoA | cytosol | 4.2.1.17 | WP_040981752.1 or WP_040985403.1 | -
HACD9: 3 hydroxyacyl CoA dehydrogenase  2 Methylacetoacetyl CoA | NAD+ + (S)-3-Hydroxy-2-methylbutyryl-CoA <=> H+ + NADH + 2-Methyl-3-acetoacetyl-CoA | cytosol | 1.1.1.35 | WP_040978971.1 | -
MACCOAT: 2-Methylacetyl-CoA thiolase | CoA + 2-Methyl-3-acetoacetyl-CoA => Acetyl-CoA + Propanoyl-CoA | cytosol | 2.3.1.9 | WP_040978923.1 or WP_040978972.1 | -
OIVD1r: 2-oxoisovalerate dehydrogenase (acylating; 4-methyl-2-oxopentaoate) | 4-Methyl-2-oxopentanoate + CoA + NAD+ => CO2 + NADH + Isovaleryl-CoA | cytosol | 1.2.1.25 | WP_040981536.1 and WP_040981538.1 and WP_040981540.1 and WP_040981542.1 | -
OIVD2: 2-oxoisovalerate dehydrogenase (acylating; 3-methyl-2-oxobutanoate) | 3-Methyl-2-oxobutanoate + CoA + NAD+ => CO2 + NADH + Isobutyryl-CoA | cytosol | 1.2.1.25 | WP_040981536.1 and WP_040981538.1 and WP_040981540.1 and WP_040981542.1 | -
OIVD3: 2-oxoisovalerate dehydrogenase (acylating; 3-methyl-2-oxopentanoate) | (S)-3-Methyl-2-oxopentanoate + CoA + NAD+ => CO2 + NADH + 2-Methylbutanoyl-CoA | cytosol | 1.2.1.25 | WP_040981536.1 and WP_040981538.1 and WP_040981540.1 and WP_040981542.1 | -